One subsystem of XR_SR (itsamit/BovineGut), a genome-scale metabolic model of an organism or community that the file does not name: 4 reactions and 2 genes.
The model file names no subsystems; reactions are grouped by the subsystem or pathway that their identifiers have in BiGG, VMH, KEGG or MetaCyc, so a group may be only a fragment of its pathway.

- 2-Hydroxy-6-oxo-7-methylocta-2,4-dienoate + H2O <=> Isobutyrate + H+ + Oxopent-4-enoate in the c0sr. 2-Hydroxy-6-oxo-7-methylocta-2,4-dienoate acylhydrolase (EC 3.7.1.-), encoded by fig|6666666.1104745.peg.1707.
- Acetate + H+ + Oxopent-4-enoate <=> 2-Hydroxy-6-oxo-hept-2,4-dienoate + H2O in the c0sr. 2-hydroxymuconic semi-aldehyde (m-xylene) (EC 3.7.1.-), encoded by fig|6666666.1104745.peg.1707.
- 2-Hydroxy-6-oxo-7-methylocta-2,4-dienoate + H2O <=> Isobutyrate + H+ + Oxopent-4-enoate in the c0pr. 2-Hydroxy-6-oxo-7-methylocta-2,4-dienoate acylhydrolase (EC 3.7.1.-), encoded by fig|6666666.670881.peg.1149.
- Acetate + H+ + Oxopent-4-enoate <=> 2-Hydroxy-6-oxo-hept-2,4-dienoate + H2O in the c0pr. 2-hydroxymuconic semi-aldehyde (m-xylene) (EC 3.7.1.-), encoded by fig|6666666.670881.peg.1149.

Subsystem: Xylene degradation